Hyphomicrobium-nitrativorans (paromita98/RECONSTRUCTION-OF-GENOME-SCALE-METABOLIC-MODEL): acrylate degradation II
Organism: Hyphomicrobium nitrativorans
4 reactions and 2 genes.

reaction | equation | compartment | EC | gene rule | PMID
rxn00674_c0: Propanoate:CoA ligase (AMP-forming) | ATP + CoA + Propionate -> H+ + AMP + PPi + Propionyl-CoA | cytosol | 6.2.1.17 | NC_022997_1_256853_254916 | -
rxn00986_c0: ATP:propanoate adenylyltransferase | ATP + Propionate -> PPi + Propionyladenylate | cytosol | 6.2.1.17 | NC_022997_1_256853_254916 | -
rxn00675_c0: Propionyladenylate:CoA propionyltransferase | CoA + Propionyladenylate -> H+ + AMP + Propionyl-CoA | cytosol | 6.2.1.17 | NC_022997_1_256853_254916 | -
rxn02181_c0: 3-Hydroxypropionyl-CoA hydro-lyase | 3-Hydroxypropanoyl-CoA <-> H2O + Acrylyl-CoA | cytosol | 4.2.1.17 | NC_022997_1_2403845_2401908 | -

Genes: NC_022997_1_256853_254916, NC_022997_1_2403845_2401908